Model Exported from COBRA Toolbox (hongzhonglu/yeast_GEM_multi_omics_analysis): Complex alcohol metabolism
Organism: Saccharomyces cerevisiae S288C
19 reactions and 15 genes.

- 3-methyl-2-oxobutanoate + H+ => CO2 + isobutyraldehyde in the cytoplasm. 3-methyl-2-oxobutanoate decarboxylase, encoded by PDC6 [YGR087C] or PDC1 [YLR044C] or PDC5 [YLR134W].
- H+ + isobutyraldehyde + NADH => isobutanol + NAD in the cytoplasm. aldehyde dehydrogenase (isobutyl alcohol, NAD), encoded by ADH5 [YBR145W] or SFA1 [YDL168W] or ADH1 [YOL086C].
- acetyl-CoA + isobutanol => CoA + isobutyl acetate in the cytoplasm. alcohol acetyltransferase (isobutyl alcohol), encoded by ATF2 [YGR177C] or ATF1 [YOR377W].
- H2O + isobutyl acetate => acetate + H+ + isobutanol in the cytoplasm. isobutyl acetate-hydrolyzing esterase, encoded by IAH1 [YOR126C].
- H+ + isobutyraldehyde + NADPH => isobutanol + NADP(+) in the cytoplasm. aldehyde dehydrogenase (isobutyl alcohol, NADP), encoded by ADH7 [YCR105W] or ADH6 [YMR318C].
- (S)-3-methyl-2-oxopentanoate + H+ => 2-methylbutanal + CO2 in the cytoplasm. 3-methyl-2-oxopentanoate decarboxylase, encoded by THI3 [YDL080C] or PDC6 [YGR087C] or PDC1 [YLR044C] or PDC5 [YLR134W].
- 2-methylbutanal + H+ + NADH => 2-methylbutanol + NAD in the cytoplasm. aldehyde dehydrogenase (2-methylbutanol, NAD), encoded by ADH5 [YBR145W] or SFA1 [YDL168W] or ADH1 [YOL086C].
- 2-methylbutanol + acetyl-CoA => 2-methylbutyl acetate + CoA in the cytoplasm. alcohol acetyltransferase (2-methylbutanol), encoded by ATF2 [YGR177C] or ATF1 [YOR377W].
- 2-methylbutanal + H+ + NADPH => 2-methylbutanol + NADP(+) in the cytoplasm. aldehyde dehydrogenase (2-methylbutanol, NADP), encoded by ADH7 [YCR105W] or YPR1 [YDR368W] or ADH6 [YMR318C].
- 2-phenylethanol + acetyl-CoA => CoA + phenethyl acetate in the cytoplasm. alcohol acetyltransferase (phenylethanol alcohol), encoded by ATF2 [YGR177C] or ATF1 [YOR377W].
- 2-methylbutanal + H+ + NADH => 2-methylbutanol + NAD in the cytoplasm. aldehyde dehydrogenase (2-methylbutanol, NAD), encoded by ADH4 [YGL256W] or ADH3 [YMR083W].
- 3-methylbutanal + H+ + NADH => isoamylol + NAD in the cytoplasm. aldehyde dehydrogenase (isoamyl alcohol, NAD), encoded by ADH5 [YBR145W] or SFA1 [YDL168W] or ADH1 [YOL086C]. MetaNetX ID curated (PR #220)
- acetyl-CoA + isoamylol => CoA + isoamyl acetate in the cytoplasm. alcohol acetyltransferase (isoamyl alcohol), encoded by ATF2 [YGR177C] or ATF1 [YOR377W].
- H2O + isoamyl acetate => acetate + H+ + isoamylol in the cytoplasm. isoamyl acetate-hydrolyzing esterase, encoded by IAH1 [YOR126C].
- 3-methylbutanal + H+ + NADH => isoamylol + NAD in the cytoplasm. aldehyde dehydrogenase (isoamyl alcohol, NAD), encoded by ADH4 [YGL256W] or ADH3 [YMR083W]. MetaNetX ID curated (PR #220)
- 3-methylbutanal + H+ + NADPH => isoamylol + NADP(+) in the cytoplasm. aldehyde dehydrogenase (isoamyl alcohol, NADP), encoded by ADH7 [YCR105W] or ADH6 [YMR318C]. MetaNetX ID curated (PR #220)
- H+ + isobutyraldehyde + NADH => isobutanol + NAD in the cytoplasm. aldehyde dehydrogenase (isobutyl alcohol, NAD), encoded by ADH4 [YGL256W] or ADH3 [YMR083W].
- acetyl-CoA + ethanol => CoA + ethyl acetate in the cytoplasm. alcohol acetyltransferase (ethanol), encoded by ATF2 [YGR177C] or ATF1 [YOR377W].
- ethyl acetate + H2O => acetate + ethanol + H+ in the cytoplasm. ethyl acetate-hydrolyzing esterase, encoded by IAH1 [YOR126C].